Methanosaeta_concilii_constrained_20150305.1_ADP_reaction_Biomass_ATP_ECHH_removed (SystemsBioinformatics/pub-data): Valine, leucine, and isoleucine metabolism
Organism: Methanothrix soehngenii
15 reactions and 13 genes.
The model file names no subsystems; reactions are grouped by the subsystem or pathway that their identifiers have in BiGG, VMH, KEGG or MetaCyc, so a group may be only a fragment of its pathway.

1. _3-isopropylmalate dehydrogenase (IPMD), EC 1.1.1.85
   3-Carboxy-2-hydroxy-4-methylpentanoate + NAD+ → 3-Carboxy-4-methyl-2-oxopentanoate + H+ + NADH  (cytosol)
   Genes: SA1863

2. Spontaneous reaction from 3c4mop to 4mop (OMCDC), EC 1.1.1.85
   3-Carboxy-4-methyl-2-oxopentanoate + H+ ⇌ 4-Methyl-2-oxopentanoate + CO2  (cytosol)

3. leucine transaminase (LEUTA), EC 2.6.1.6
   L-Leucine + 2-Oxoglutarate ⇌ L-Glutamate + 4-Methyl-2-oxopentanoate  (cytosol)
   Genes: SA0512

4. isoleucine transaminase (ILETA), EC 2.6.1.42
   2-Oxoglutarate + L-Isoleucine ⇌ L-Glutamate + (S)-3-Methyl-2-oxopentanoate  (cytosol)
   Genes: SA0512

5. valine transaminase (VALTA), EC 2.6.1.42
   2-Oxoglutarate + L-Valine ⇌ L-Glutamate + 3-Methyl-2-oxobutanoate  (cytosol)
   Genes: SA0512

6. _2-isopropylmalate synthase (IPPS), EC 4.1.3.12
   Acetyl-CoA + 3-Methyl-2-oxobutanoate + H2O → H+ + 3-Carboxy-3-hydroxy-4-methylpentanoate + CoA  (cytosol)
   Genes: SA1862 or SA0837

7. _2-isopropylmalate hydratase (IPPMIb), EC 4.2.1.33
   H2O + 2-Isopropylmaleate ⇌ 3-Carboxy-3-hydroxy-4-methylpentanoate  (cytosol)
   Genes: (SA1865) and (SA1864)

8. acetolactate synthase (ACLS), EC 4.1.3.18
   2 Pyruvate + H+ → (S)-2-Acetolactate + CO2  (cytosol)
   Genes: (SA1860) and (SA1859 or SA2008)

9. ketol-acid reductoisomerase (2,3-dihydroxy-3-methylbutanoate) (KARA1), EC 1.1.1.86
   (R)-2,3-Dihydroxy-3-methylbutanoate + NADP+ ⇌ (S)-2-Acetolactate + NADPH + H+  (cytosol)
   Genes: b3774

10. _3-isopropylmalate dehydratase (IPPMIa), EC 4.2.1.33
   3-Carboxy-2-hydroxy-4-methylpentanoate ⇌ H2O + 2-Isopropylmaleate  (cytosol)
   Genes: (SA1865) and (SA1864)

11. dihydroxy-acid dehydratase (2,3-dihydroxy-3-methylbutanoate) (DHAD1), EC 4.2.1.9
   (R)-2,3-Dihydroxy-3-methylbutanoate → H2O + 3-Methyl-2-oxobutanoate  (cytosol)
   Genes: SA1858

12. L-threonine deaminase (THRD_L), EC 4.3.1.19
   L-Threonine → 2-Oxobutanoate + Ammonium  (cytosol)
   Genes: SA1271 or SA1866

13. _2-aceto-2-hydroxybutanoate synthase (ACHBS), EC 2.2.1.6
   Pyruvate + H+ + 2-Oxobutanoate → CO2 + (S)-2-Aceto-2-hydroxybutanoate  (cytosol)
   Genes: (SA1860) and (SA1859 or SA2008)

14. ketol-acid reductoisomerase (2-Acetolactate) (KARA2), EC 1.1.1.86
   (S)-2-Aceto-2-hydroxybutanoate + H+ + NADPH ⇌ (R)-2,3-Dihydroxy-3-methylpentanoate + NADP+  (cytosol)
   Genes: b3774

15. Dihydroxy-acid dehydratase (2,3-dihydroxy-3-methylpentanoate) (DHAD2), EC 4.2.1.9
   (R)-2,3-Dihydroxy-3-methylpentanoate → H2O + (S)-3-Methyl-2-oxopentanoate  (cytosol)
   Genes: SA1858